panAcidaminococcus (opencobra/cobratoolbox), a genome-scale metabolic model of an organism or community that the file does not name: subsystems with one or two reactions

Aminobenzoate degradation
1. 4 hydroxybenzoate carboxy lyase phenol forming (4HBZCL)
   4-hydroxybenzoate + H+ <=> CO2 + Phenol  (cytosol)
   Genes: g.2555.peg.1729
2. 4-Nitrophenyl phosphate phosphohydrolase (4NTPPH2)
   4-nitrophenyl phosphate(2-) + H2O => H+ + phosphate + 4-Hydroxynitrobenzene, p-Nitrophenol  (cytosol)
   Genes: g.2555.peg.252

Tropane, piperidine and pyridine alkaloid biosynthesis
1. 2-Aminoadipate 6-semialdehyde (AADSACYCL), EC 1.2.1.31, 1.4.1.18
   L-allysine => H2O + H+ + 1-piperideine-6-carboxylate  (cytosol)

Nitrogen metabolism
1. carbamate hydro-lyase (CBMTHL2)
   Carbamate + 2 H+ <=> CO2 + Ammonium  (cytosol)

Benzoate degradation
1. 4-carboxymuconolactone decarboxylase (CMLDC), EC 4.1.1.44
   2-Carboxy-2,5-dihydro-5-oxofuran-2-acetate + H+ => 5-Oxo-4,5-dihydrofuran-2-acetate + CO2  (cytosol)
   Genes: g.2555.peg.633 or g.2555.peg.1663 or g.2555.peg.1401

Nucleotide sugar metabolism
1. Glucose-1-Phosphate Thymidylyltransferase (G1PTT), EC 2.7.7.24
   dTTP + D-Glucose 1-phosphate + H+ => dTDP-glucose(2-) + Diphosphate  (cytosol)
   Genes: g.2555.peg.1662
2. DTDPglucose 4, 6-Dehydratase (TDPGDH), EC 4.2.1.46
   dTDP-glucose(2-) => dTDP-4-dehydro-6-deoxy-alpha-D-glucose(2-) + H2O  (cytosol)
   Genes: g.2555.peg.1777 or g.2555.peg.1455

Galactose metabolism
1. UTP-Glucose-1-Phosphate Uridylyltransferase (GALU)
   D-Glucose 1-phosphate + H+ + UTP <=> Diphosphate + UDPglucose  (cytosol)
   Genes: g.2555.peg.1262 or g.2555.peg.193
2. UDPglucose 4-Epimerase (UDPG4E), EC 5.1.3.2
   UDPglucose <=> UDP-D-galactose(2-)  (cytosol)
   Genes: g.2555.peg.1372 or g.2555.peg.64

tRNA Charging
1. Glutamyl-tRNA synthetase (GLUTRS), EC 6.1.1, 6.1.1.17, 6.1.1.24
   ATP + L-glutamate + tRNA (Glu) => AMP + L-Glutamyl-tRNA(Glu) + Diphosphate  (cytosol)
   Genes: g.2555.peg.1616 or g.2555.peg.1269

Tetrahydrobiopterin metabolism
1. GTP Cyclohydrolase I (GTPCI), EC 3.5.4.16
   GTP + H2O => 7,8-dihydroneopterin 3-triphosphate(4-) + Formate + H+  (cytosol)
   Genes: 591001.3.peg.1199

Miscellaneous
1. Carboxylic Acid Dissociation (H2CO3D)
   CO2 + H2O <=> H+ + Bicarbonate  (cytosol)

Squalene and cholesterol synthesis
1. Isopentenyl-Diphosphate D-Isomerase (IPDDI), EC 5.3.3.2
   Isopentenyl diphosphate <=> Dimethylallyl diphosphate  (cytosol)
   Genes: g.2555.peg.295

Taurine and hypotaurine metabolism
1. 3-Sulfoalanine Carboxy-Lyase (LCYSTCBOXL), EC 4.1.1.15, 4.1.1.29
   L-cysteate(1-) + H+ => CO2 + Taurine  (cytosol)
   Genes: g.2555.peg.952 or g.2555.peg.1244

Oxidative phosphorylation
1. Inorganic Diphosphatase (PPA), EC 3.6.1.1
   H2O + Diphosphate => H+ + 2 phosphate  (cytosol)
   Genes: g.2555.peg.191 or g.2555.peg.1093

Vitamin A metabolism
1. Retinol Dehydrogenase (All-Trans) (RDH1), EC 1.1.1.1, 1.1.1.105
   NAD+ + All-trans-Retinol <=> H+ + NADH + All-trans-Retinal  (cytosol)
   Genes: g.2555.peg.1706

Others
1. RE3351C
   5-Hydroxyisourate + H2O <=> (R)-Allantoin + CO2  (cytosol)

Carbon fixation in photosynthetic organisms
1. Sedoheptulose 1,7-bisphosphate 1-phosphohydrolase (S17BPH)
   H2O + Sedoheptulose 1,7-bisphosphate => phosphate + Sedoheptulose 7-phosphate  (cytosol)
   Genes: g.2555.peg.33

ROS detoxification
1. hydrogen peroxide reductase (thioredoxin) (THIORDXi), EC 1.11.1.15, 1.11.1.16
   Hydrogen peroxide + Reduced thioredoxin => 2 H2O + Oxidized thioredoxin  (cytosol)
   Genes: g.2555.peg.260 or g.2555.peg.1968

Bile acid synthesis
1. Alcohol Dehydrogenase Bile Acid Biosynthesis (r0739)
   NAD+ + 5beta-cholestane-3alpha,7alpha,26-triol <=> H+ + NADH + 3alpha,7alpha-dihydroxy-5beta-cholestan-26-al  (cytosol)
   Genes: g.2555.peg.1706